One subsystem of BF (cumbof/muODE), a genome-scale metabolic model of an organism or community that the file does not name: 3 reactions and 5 genes.

1. 2-methyl-4-amino-5-hydroxymethylpyrimidine-diphosphate:4-methyl-5-(2-phosphoethyl)-thiazole 2-methyl-4-aminopyridine-5-methenyltransferase, EC 2.5.1.3
   4-Methyl-5--2-phosphoethyl-thiazole + 4-Amino-2-methyl-5-diphosphomethylpyrimidine => PPi + Thiamine phosphate  (cytosol)
   Genes: CR626927_1_2490

2. thiamin monophosphate phosphohydrolase, EC 3.1.3.2, 3.1.3.1
   H2O + Thiamine phosphate => Phosphate + Thiamin  (cytosol)
   Genes: CR626927_1_3208 or CR626927_1_3957 or CR626927_1_4255 or CR626927_1_939

3. thiamine-phosphate diphosphorylase, EC 2.5.1.3
   H+ + 4-Amino-2-methyl-5-diphosphomethylpyrimidine + 2-(2-Carboxy-4-methylthiazol-5-yl)ethyl phosphate => CO2 + PPi + Thiamine phosphate  (cytosol)
   Genes: CR626927_1_2490

Subsystem: thiamine diphosphate biosynthesis III (Staphylococcus)